# Cardiolipin Biosynthesis CL(20:3(11Z,14Z,17Z)/18:2(9Z,12Z)/20:5(5Z,8Z,11Z,14Z,17Z)/16:0) (SMP0324774)

Organism: Mus musculus
Category: Metabolite Pathway / Metabolic

## Description
Cardiolipin (CL) is an important component of the inner mitochondrial membrane where it constitutes about 20% of the total lipid composition. It is essential for the optimal function of numerous enzymes that are involved in mitochondrial energy metabolism (Wikipedia). Cardiolipin biosynthesis occurs mainly in the mitochondria, but there also exists an alternative synthesis route for CDP-diacylglycerol that takes place in the endoplasmic reticulum. This second route may supplement this pathway. All membrane-localized enzymes are coloured dark green in the image. First, dihydroxyacetone phosphate (or glycerone phosphate) from glycolysis is used by the cytosolic enzyme glycerol-3-phosphate dehydrogenase [NAD(+)] to synthesize sn-glycerol 3-phosphate. Second, the mitochondrial outer membrane enzyme glycerol-3-phosphate acyltransferase esterifies an acyl-group to the sn-1 position of sn-glycerol 3-phosphate to form 1-acyl-sn-glycerol 3-phosphate (lysophosphatidic acid or LPA). Third, the enzyme 1-acyl-sn-glycerol-3-phosphate acyltransferase converts LPA into phosphatidic acid (PA or 1,2-diacyl-sn-glycerol 3-phosphate) by esterifying an acyl-group to the sn-2 position of the glycerol backbone. PA is then transferred to the inner mitochondrial membrane to continue cardiolipin synthesis. Fourth, magnesium-dependent phosphatidate cytidylyltransferase catalyzes the conversion of PA into CDP-diacylglycerol. Fifth, CDP-diacylglycerol--glycerol-3-phosphate 3-phosphatidyltransferase synthesizes phosphatidylglycerophosphate (PGP). Sixth, phosphatidylglycerophosphatase and protein-tyrosine phosphatase dephosphorylates PGP to form phosphatidylglycerol (PG). Last, cardiolipin synthase catalyzes the synthesis of cardiolipin by transferring a phosphatidyl group from a second CDP-diacylglycerol to PG. It requires a divalent metal cation cofactor.

## Proteins
Glycerol-3-phosphate dehydrogenase [NAD(+)], cytoplasmic (Gpd1, P13707); Glycerol-3-phosphate dehydrogenase [NAD(+)], cytoplasmic (Gpd1, Q5DTS5); 1-Acyl-sn-glycerol-3-phosphate acyltransferase epsilon (Agpat5, Q9D1E8); 1-acyl-sn-glycerol-3-phosphate acyltransferase epsilon (Agpat5, Q8CGN6); Phosphatidate cytidylyltransferase 2 (Cds2, Q99L43); Phosphatidate cytidylyltransferase 2 (Cds2, Q6NSU1); CDP-diacylglycerol--glycerol-3-phosphate 3-phosphatidyltransferase, mitochondrial (Pgs1, Q8BHF7); CDP-diacylglycerol--glycerol-3-phosphate 3-phosphatidyltransferase, mitochondrial (Pgs1, Q8R4R7); Phosphatidylglycerophosphatase and protein-tyrosine phosphatase 1 (Ptpmt1, Q66GT5); Phosphatidylglycerophosphatase and protein-tyrosine phosphatase 1 (Ptpmt1, Q9D622); Glycerol-3-phosphate acyltransferase; Cardiolipin synthase

## Genes in the diagram
Gpam, Crls1

## Metabolites
Coenzyme A; Cytidine monophosphate; Cytidine triphosphate; Dihydroxyacetone phosphate; Eicosatrienoyl-CoA; Glycerol 3-phosphate; Hydrogen Ion; Linoleoyl-CoA; NAD; NADH; PG(16:0/16:0); Phosphate; Pyrophosphate; Water

## Reactions among these elements
1. Dihydroxyacetone phosphate + NADH => Glycerol 3-phosphate + NAD; enzyme: Glycerol-3-phosphate dehydrogenase [NAD(+)], cytoplasmic (Gpd1)

## References
PMID 3027100, PMID 3755721, PMID 3015943, PMID 1721057, PMID 16682971, PMID 16141072